Path2Models BMID000000140226: Benzoxazinoid biosynthesis
Organism: Streptococcus sanguinis (strain SK36)
1 reaction and 4 genes.
The model assigns no subsystems; reactions are grouped by the KEGG pathway of their KEGG reaction, so a group may be only a fragment of its pathway. Arrows are two-way because the pipeline did not curate directions.

1. (1S,2R)-1-C-(indol-3-yl)glycerol 3-phosphate D-glyceraldehyde-3-phosphate-lyase, EC 4.1.2.8, 4.2.1.20
   indole + D-glyceraldehyde 3-phosphate ⇌ (1S,2R)-1-C-(indol-3-yl)glycerol 3-phosphate(2-)  (intracellular)
   Genes: SSA_0638 or MetaCyc_GHEN_641_MONOMER or MetaCyc_GHEN_647_MONOMER or MetaCyc_GHEN_648_MONOMER
   KEGG R02340